# Phosphotransferase system (PTS) - Escherichia coli O78:H11:K80 H10407 (ETEC)
KEGG pathway elh02060
Organism: Escherichia coli O78:H11:K80 H10407 (ETEC) (Prokaryotes > Bacteria > Enterobacteria > Escherichia)
Derived from the reference map by orthology, which does not show that the pathway is active here.
Class: Environmental Information Processing > Membrane transport

The phosphoenolpyruvate (PEP)-dependent phosphotransferase system (PTS) is a major mechanism used by bacteria for uptake of carbohydrates, particularly hexoses, hexitols, and disaccharides, where the source of energy is from PEP. The PTS consists of two general components, enzyme I (EI) and histidine phosphocarrier protein (HPr), and of membrane-bound sugar specific permeases (enzymes II). Each enzyme II (EII) complex consists of one or two hydrophobic integral membrane domains (domains C and D) and two hydrophilic domains (domains A and B). EII complexes may exist as distinct proteins or as a single multidomain protein. The PTS catalyzes the uptake of carbohydrates and their conversion into their respective phosphoesters during transport. There are four successive phosphoryl transfers in the PTS. Initial autophosphorylation of EI, using PEP as a substrate, is followed by transfer of the phosphoryl group from EI to HPr. EIIA catalyzes the self-phosphoryl transfer from HPr after which the phosphoryl group is transferred to histidine or cysteine residues of EIIB. The sugar is transported through the membrane-bound EIIC and is phosphorylated by the appropriate sugar-specific EIIB.

[Interactions and regulation (reference wiring, genes placed by orthology)]
  ETEC_2529 [ptsI] activates ETEC_2528 [ptsH] by phosphorylation.
  ETEC_2528 [ptsH] activates the complex of ETEC_2530 [crr] + ETEC_1166 [ptsG], ETEC_0696 [nagE], the complex of ETEC_1655 [malX] + ETEC_2530 [crr], ETEC_4013 [bglF], the complex of ETEC_2906 [ascF] + ETEC_2530 [crr], the complex of ETEC_4588 [treB] + ETEC_2530 [crr], the complex of ETEC_2542 [murP] + ETEC_2530 [crr], the complex of ETEC_1769 [celB] + ETEC_1770 [celA] + ETEC_1768 [celC], ETEC_3126 [cmtB]/ETEC_3125 [mtlA]/ETEC_3841 [mtlA], ETEC_0741 [mngA], the complex of ETEC_1851 [manZ] + ETEC_1850 [manY] + ETEC_1849 [manX], the complex of ETEC_3399 [agaV] + ETEC_3401 [agaE] + ETEC_3400 [agaW] + agaF, the complex of ETEC_3405 [agaB] + agaF + ETEC_3407 [agaD] + ETEC_3406 [agaC], the complex of ETEC_2894 [srlE] + ETEC_2895 [srlB] + ETEC_2893 [srlA] and the complex of ETEC_4539 [ulaA] + ETEC_3189 [ulaC]/ETEC_4541 [ulaC] + ETEC_3190 [ulaB]/ETEC_4540 [ulaB] by phosphorylation.
  The complex of ETEC_2530 [crr] + ETEC_1166 [ptsG] is linked to D-Glucose 6-phosphate (relation type not given).
  The complex of ETEC_1851 [manZ] + ETEC_1850 [manY] + ETEC_1849 [manX] is linked to D-Mannose 6-phosphate (relation type not given).
  ETEC_0696 [nagE] is linked to N-Acetyl-D-glucosamine 6-phosphate (relation type not given).
  The complex of ETEC_1655 [malX] + ETEC_2530 [crr] is linked to Maltose 6'-phosphate/D-Glucose 6-phosphate (relation type not given).
  ETEC_4013 [bglF] is linked to Arbutin 6-phosphate/Salicin 6-phosphate (relation type not given).
  The complex of ETEC_2906 [ascF] + ETEC_2530 [crr] is linked to Arbutin 6-phosphate/Salicin 6-phosphate/6-Phospho-beta-D-glucosyl-(1,4)-D-glucose (relation type not given).
  The complex of ETEC_3405 [agaB] + agaF + ETEC_3407 [agaD] + ETEC_3406 [agaC] is linked to D-Galactosamine 6-phosphate (relation type not given).
  The complex of ETEC_3399 [agaV] + ETEC_3401 [agaE] + ETEC_3400 [agaW] + agaF is linked to N-Acetyl-D-galactosamine 6-phosphate (relation type not given).
  The complex of ETEC_2542 [murP] + ETEC_2530 [crr] is linked to N-Acetylmuramic acid 6-phosphate (relation type not given).
  The complex of ETEC_4588 [treB] + ETEC_2530 [crr] is linked to alpha,alpha'-Trehalose 6-phosphate (relation type not given).
  The complex of ETEC_2894 [srlE] + ETEC_2895 [srlB] + ETEC_2893 [srlA] is linked to Sorbitol 6-phosphate (relation type not given).
  ETEC_0741 [mngA] is linked to 2-O-(6-Phospho-alpha-mannosyl)-D-glycerate (relation type not given).
  ETEC_3126 [cmtB]/ETEC_3125 [mtlA]/ETEC_3841 [mtlA] is linked to D-Mannitol 1-phosphate (relation type not given).
  The complex of ETEC_4539 [ulaA] + ETEC_3189 [ulaC]/ETEC_4541 [ulaC] + ETEC_3190 [ulaB]/ETEC_4540 [ulaB] is linked to L-Ascorbate 6-phosphate (relation type not given).
  The complex of ETEC_1769 [celB] + ETEC_1770 [celA] + ETEC_1768 [celC] is linked to N,N'-Diacetylchitobiose 6'-phosphate/6-Phospho-beta-D-glucosyl-(1,4)-D-glucose (relation type not given).
  ETEC_2529 [ptsI] activates fruB/ETEC_2528 [ptsH] by phosphorylation.
  fruB/ETEC_2528 [ptsH] activates fruB/ETEC_2302 [fruA] by phosphorylation.
  D-Glucose is linked to the complex of ETEC_2530 [crr] + ETEC_1166 [ptsG] (relation type not given).
  D-Mannose is linked to the complex of ETEC_1851 [manZ] + ETEC_1850 [manY] + ETEC_1849 [manX] (relation type not given).
  ETEC_2303 [fruK] is linked to beta-D-Fructose 1,6-bisphosphate (relation type not given).
  N-Acetyl-D-glucosamine is linked to ETEC_0696 [nagE] (relation type not given).
  Maltose/D-Glucose is linked to the complex of ETEC_1655 [malX] + ETEC_2530 [crr] (relation type not given).
  ETEC_3016 [ptsP] activates ETEC_3471 [ptsO] by phosphorylation.
  ETEC_3471 [ptsO] activates ETEC_3469 [ptsN] by phosphorylation.
  Arbutin/Salicin is linked to ETEC_4013 [bglF] (relation type not given).
  Arbutin/Salicin/Cellobiose is linked to the complex of ETEC_2906 [ascF] + ETEC_2530 [crr] (relation type not given).
  N-Acetyl-D-galactosamine is linked to the complex of ETEC_3399 [agaV] + ETEC_3401 [agaE] + ETEC_3400 [agaW] + agaF (relation type not given).
  D-Galactosamine is linked to the complex of ETEC_3405 [agaB] + agaF + ETEC_3407 [agaD] + ETEC_3406 [agaC] (relation type not given).
  Nitrogen is linked to ETEC_3469 [ptsN] (relation type not given).
  alpha,alpha-Trehalose is linked to the complex of ETEC_4588 [treB] + ETEC_2530 [crr] (relation type not given).
  N-Acetylmuramate is linked to the complex of ETEC_2542 [murP] + ETEC_2530 [crr] (relation type not given).
  D-Sorbitol is linked to the complex of ETEC_2894 [srlE] + ETEC_2895 [srlB] + ETEC_2893 [srlA] (relation type not given).
  Mannitol is linked to ETEC_3126 [cmtB]/ETEC_3125 [mtlA]/ETEC_3841 [mtlA] (relation type not given).
  2-O-(alpha-D-Mannosyl)-D-glycerate is linked to ETEC_0741 [mngA] (relation type not given).
  Ascorbate is linked to the complex of ETEC_4539 [ulaA] + ETEC_3189 [ulaC]/ETEC_4541 [ulaC] + ETEC_3190 [ulaB]/ETEC_4540 [ulaB] (relation type not given).
  Cellobiose/Chitobiose is linked to the complex of ETEC_1769 [celB] + ETEC_1770 [celA] + ETEC_1768 [celC] (relation type not given).

[Genes]
  ETEC_2303: 1-phosphofructokinase [K00882; EC 2.7.1.56]
  agaF (ETEC_3401A): putative phosphotransferase system enzyme subunit [K02744; EC 2.7.1.-]
  ETEC_3399: N-acetylgalactosamine-specific PTS system EIIB component 2 [K02745; EC 2.7.1.-]
  ETEC_3400: N-acetylgalactosamine-specific PTS system EIIC component 2 [K02746]
  ETEC_3401: N-acetylgalactosamine-specific PTS system EIID component 2 [K02747]
  ETEC_3973: PTS system EIIBC component [K02750; EC 2.7.1.208, 2.7.1.-]
  ETEC_2906: arbutin-, cellobiose-, and salicin-specific PTS system EIIBC component [K02753; EC 2.7.1.-]
  ETEC_4013: fused beta-glucoside-specific PTS enzymes: IIA component/IIB component/IIC component [K02757; EC 2.7.1.-]
  ETEC_1768: N,N'-diacetylchitobiose-specific PTS system, EIIA component [K02759; EC 2.7.1.196, 2.7.1.205]
  ETEC_1770: N,N'-diacetylchitobiose-specific PTS syetem, EIIB component [K02760; EC 2.7.1.196, 2.7.1.205]
  ETEC_1769: N,N'-diacetylchitobiose-specific PTS system, EIIC component [K02761]
  fruB (ETEC_2304): putative multiphosphoryl transfer protein [K02768, K11183; EC 2.7.1.202, 2.7.1.202]
  ETEC_2302: fructose-specific PTS system EIIBC component [K02770; EC 2.7.1.202]
  ETEC_2530: glucose-specific PTS system EIIA component [K02777; EC 2.7.1.-]
  ETEC_1166: glucose-specific PTS system IIBC component [K02779; EC 2.7.1.199]
  ETEC_2895: glucitol/sorbitol-specific PTS system EIIA component [K02781; EC 2.7.1.198]
  ETEC_2894: glucitol/sorbitol-specific PTS system EIIB component [K02782; EC 2.7.1.198]
  ETEC_2893: glucitol/sorbitol-specific PTS system EIIC component [K02783]
  ETEC_2528: phosphocarrier protein HPr [K02784]
  ETEC_1655: maltose and glucose-specific PTS system, EIICB component [K02791; EC 2.7.1.199, 2.7.1.208]
  ETEC_1849: mannose-specific PTS system EIIAB component [K02794; EC 2.7.1.191]
  ETEC_1850: mannose-specific PTS system EIIC component [K02795]
  ETEC_1851: mannose-specific PTS system EIID component [K02796]
  ETEC_3126: mannitol-specific cryptic PTS system IIIA component [K02798; EC 2.7.1.197]
  ETEC_3125: mannitol-specific cryptic PTS system EIICB component [K02800; EC 2.7.1.197]
  ETEC_3841: mannitol-specific PTS system EIICBA component [K02800; EC 2.7.1.197]
  ETEC_0696: N-acetylglucosamine-specific PTS system EIICBA components [K02804; EC 2.7.1.193]
  ETEC_3469: nitrogen regulatory protein includes PTS system EIIA component] [K02806; EC 2.7.1.-]
  ETEC_4588: trehalose-specific PTS system EIIBC component [K02819; EC 2.7.1.201]
  ETEC_3189: putative phosphotransferase [K02821; EC 2.7.1.194]
  ETEC_4541: ascorbate-specific PTS system EIIA component [K02821; EC 2.7.1.194]
  ETEC_3190: PTS system EIIB component [K02822; EC 2.7.1.194]
  ETEC_4540: ascorbate-specific PTS system EIIB component [K02822; EC 2.7.1.194]
  ETEC_4539: ascorbate-specific PTS system EIIC component [K03475]
  ETEC_2529: phosphoenolpyruvate-protein phosphotransferase [K08483; EC 2.7.3.9]
  ETEC_3016: phosphoenolpyruvate-protein phosphotransferase (PTS system, enzyme I) [K08484; EC 2.7.3.9]
  ETEC_3471: phosphocarrier protein [K08485]
  ETEC_3405: N-acetylgalactosamine-specific PTS system EIIB component 1 [K10984; EC 2.7.1.-]
  ETEC_3406: N-acetylgalactosamine-specific PTS system EIIC component 1 [K10985]
  ETEC_3407: N-acetylgalactosamine-specific PTS system EIID component 1 [K10986]
  ETEC_2542: N-acetylmuramic acid-specific PTS system EIIBC component [K11192; EC 2.7.1.192]
  ETEC_0741: fused 2-O-a-mannosyl-D-glycerate specific PTS enzymes: IIA component/IIB component/IIC component [K11200; EC 2.7.1.195]

[Compounds on the reference map, across all species]
Pyruvate; D-Glucose; Ascorbate; Phosphoenolpyruvate; Sucrose; D-Glucose 6-phosphate; D-Fructose; D-Galactose; N-Acetyl-D-glucosamine; D-Mannose; Cellobiose; Maltose; Lactose; D-Mannose 6-phosphate; D-Glucosamine; D-Glucosamine 6-phosphate; N-Acetyl-D-glucosamine 6-phosphate; Mannitol; D-Mannitol 1-phosphate; alpha,alpha'-Trehalose 6-phosphate; Nitrogen; D-Sorbitol; alpha,alpha-Trehalose; D-Fructose 1-phosphate; Sorbitol 6-phosphate; D-Galactose 6-phosphate; N-Acetyl-D-galactosamine; Salicin; Sorbose; Chitobiose; Galactitol; D-Glucoside; D-Galactosamine; N-Acetylmuramate; Sorbose 1-phosphate; Maltose 6'-phosphate; 2-Amino-2-deoxy-D-gluconate; 6-Phospho-beta-D-glucosyl-(1,4)-D-glucose; Lactose 6'-phosphate; Arbutin; Arbutin 6-phosphate; Salicin 6-phosphate; Galactitol 1-phosphate; N-Acetyl-D-galactosamine 6-phosphate; D-Galactosamine 6-phosphate; 2-O-(alpha-D-Mannosyl)-D-glycerate; L-Ascorbate 6-phosphate; Fructoselysine; Fructoselysine 6-phosphate; Sucrose 6-phosphate; N-Acetylmuramic acid 6-phosphate; 2-O-(6-Phospho-alpha-mannosyl)-D-glycerate; D-Glucosaminate-6-phosphate; Glucoselysine; Glucoselysine-6-phosphate; N,N'-Diacetylchitobiose 6'-phosphate
